AGORA2 Bacillus cereus BAG2O 3: Aminobenzoate degradation
Organism: Bacillus cereus BAG2O 3
8 reactions and 21 genes.

1. 4 hydroxybenzoate carboxy lyase phenol forming
   4-hydroxybenzoate + H+ <=> CO2 + Phenol  (cytosol)
   Genes: WP_016086217.1 or ICS_RS06180
   MetaNetX MNXR7063

2. Aryl dialkyl phosphate hydrolase
   Aryl dialkyl phosphate + H2O <=> Dialkyl phosphate + H+ + Phenol  (cytosol)
   Genes: WP_016088783.1 or ICS_RS21305

3. 4-Nitrophenyl phosphate phosphohydrolase, EC 3.1.3.1, 3.1.3.2, 3.1.3.41
   4-nitrophenyl phosphate(2-) + H2O => H+ + phosphate + 4-Hydroxynitrobenzene, p-Nitrophenol  (cytosol)
   Genes: WP_016089149.1 or WP_016087511.1 or WP_016086211.1 or ICS_RS06140 or WP_016088930.1 or WP_016089451.1 or ICS_RS13360 or WP_016085662.1 or WP_016085648.1 or WP_000435008.1 or WP_016085796.1 or WP_016088228.1 or WP_016087383.1
   MetaNetX MNXR6332

4. 4-aminobenzoate,NADPH:oxygen oxidoreductase (1-hydroxylating, decarboxylating)
   4-Aminobenzoate + 2 H+ + NADPH + O2 => 4-Aminophenol + CO2 + H2O + NADP+  (cytosol)
   Genes: ICS_RS17870

5. 4-aminobenzoate,NADH:oxygen oxidoreductase (1-hydroxylating, decarboxylating)
   4-Aminobenzoate + 2 H+ + NADH + O2 => 4-Aminophenol + CO2 + H2O + NAD+  (cytosol)
   Genes: ICS_RS17870

6. Acylamide aminohydrolase, EC 3.5.1.4
   Benzamide + H2O => benzoate + Ammonium  (cytosol)
   Genes: ICS_RS07765
   MetaNetX MNXR93869

7. Digallate acylhydrolase
   Digallate + H2O <=> 2 Gallate + H+  (cytosol)
   Genes: WP_016087077.1

8. mandelamide hydrolase
   H2O + (R)-Mandelamide <=> Ammonium + (R)-Mandelate  (cytosol)
   Genes: WP_016087598.1

Genes: WP_016086217.1, ICS_RS06180, WP_016089149.1, WP_016087511.1, WP_016086211.1, ICS_RS06140, WP_016088930.1, WP_016089451.1, ICS_RS13360, WP_016085662.1, WP_016085648.1, WP_000435008.1, WP_016085796.1, WP_016088228.1, WP_016087383.1, ICS_RS17870, WP_016088783.1, ICS_RS21305, ICS_RS07765, WP_016087077.1, WP_016087598.1